Caulo (uditakankananonononono/mega27-02-virtual-cell): Vitamins and Cofactor Biosynthesis
Organism: an organism or community that the file does not name
3 reactions and 1 gene.
The model file names no subsystems; reactions are grouped by the subsystem or pathway that their identifiers have in BiGG, VMH, KEGG or MetaCyc, so a group may be only a fragment of its pathway.

reaction | equation | compartment | EC | gene rule | PMID
Hydroxymethylpyrimidine kinase (CTP) | 4-Amino-5-hydroxymethyl-2-methylpyrimidine + CTP → 4-Amino-2-methyl-5-phosphomethylpyrimidine + CDP + H+ | cytosol | - | CCNA_03331 | -
Hydroxymethylpyrimidine kinase (UTP) | 4-Amino-5-hydroxymethyl-2-methylpyrimidine + UTP → 4-Amino-2-methyl-5-phosphomethylpyrimidine + H+ + UDP | cytosol | - | CCNA_03331 | -
Hydroxymethylpyrimidine kinase (GTP) | 4-Amino-5-hydroxymethyl-2-methylpyrimidine + GTP → 4-Amino-2-methyl-5-phosphomethylpyrimidine + GDP + H+ | cytosol | - | CCNA_03331 | -